One subsystem of Path2Models BMID000000142388, a genome-scale metabolic model of Chlamydia trachomatis E/Bour: 1 reaction and 4 genes.
The model assigns no subsystems; reactions are grouped by the KEGG pathway of their KEGG reaction, so a group may be only a fragment of its pathway. Arrows are two-way because the pipeline did not curate directions.

reaction | equation | compartment | EC | gene rule | PMID
Acetyl-CoA:carbon-dioxide ligase (ADP-forming) | H(+) + malonyl-CoA(5-) + ADP + phosphate <=> acetyl-CoA(4-) + ATP + bicarbonate | intracellular | 6.4.1.2 | BOUR_00127 or BOUR_00128 or BOUR_00277 or BOUR_00305 | -

Genes: BOUR_00127, BOUR_00128, BOUR_00277, BOUR_00305

Subsystem: Tetracycline biosynthesis